Pathway: Metabolic pathways - Aggregatibacter actinomycetemcomitans ANH9381 (part 3 of 5)
KEGG pathway aao01100
Organism: Aggregatibacter actinomycetemcomitans ANH9381 (Prokaryotes > Bacteria > other Gammaproteobacteria > Aggregatibacter)
Projected from a reference pathway through KEGG orthologs, so not all of it need apply to this organism.
Only part of this genome's gene assignments is listed here.

Menaquinone biosynthesis, chorismate (+ polyprenyl-PP) => menaquinol (module M00116, partly present):
9. Demethylmenaquinol <=> Menaquinol. Reaction R09736.

C5 isoprenoid biosynthesis, non-mevalonate pathway (module M00096, partly present):
1. D-Glyceraldehyde 3-phosphate + Pyruvate <=> 1-Deoxy-D-xylulose 5-phosphate. Pyruvate + D-Glyceraldehyde 3-phosphate <=> 1-Deoxy-D-xylulose 5-phosphate + CO2 (R05636, EC 2.2.1.7). Catalysed by 1-deoxy-D-xylulose-5-phosphate synthase: ANH9381_1630.
2. 1-Deoxy-D-xylulose 5-phosphate <=> 2-C-Methyl-D-erythritol 4-phosphate. 2-C-Methyl-D-erythritol 4-phosphate + NADP+ <=> 1-Deoxy-D-xylulose 5-phosphate + NADPH + H+ (R05688, EC 1.1.1.267). Catalysed by 1-deoxy-D-xylulose-5-phosphate reductoisomerase: ANH9381_0571.
3. 2-C-Methyl-D-erythritol 4-phosphate <=> 4-(Cytidine 5'-diphospho)-2-C-methyl-D-erythritol. 2-C-Methyl-D-erythritol 4-phosphate + CTP <=> 4-(Cytidine 5'-diphospho)-2-C-methyl-D-erythritol + Diphosphate (R05633, EC 2.7.7.60). Catalysed by 2-C-methyl-D-erythritol 4-phosphate cytidylyltransferase: ANH9381_0690.
4. 4-(Cytidine 5'-diphospho)-2-C-methyl-D-erythritol <=> 2-Phospho-4-(cytidine 5'-diphospho)-2-C-methyl-D-erythritol. 4-(Cytidine 5'-diphospho)-2-C-methyl-D-erythritol + ATP <=> 2-Phospho-4-(cytidine 5'-diphospho)-2-C-methyl-D-erythritol + ADP (R05634, EC 2.7.1.148). Catalysed by 4-diphosphocytidyl-2-C-methyl-D-erythritol kinase: ANH9381_2162.
5. 2-Phospho-4-(cytidine 5'-diphospho)-2-C-methyl-D-erythritol <=> 2-C-Methyl-D-erythritol 2,4-cyclodiphosphate. 2-Phospho-4-(cytidine 5'-diphospho)-2-C-methyl-D-erythritol <=> 2-C-Methyl-D-erythritol 2,4-cyclodiphosphate + CMP (R05637, EC 4.6.1.12). Catalysed by 2-C-methyl-D-erythritol 2,4-cyclodiphosphate synthase: ANH9381_0691.
6. 2-C-Methyl-D-erythritol 2,4-cyclodiphosphate <=> 1-Hydroxy-2-methyl-2-butenyl 4-diphosphate. 2-C-Methyl-D-erythritol 2,4-cyclodiphosphate + 2 Reduced ferredoxin <=> 1-Hydroxy-2-methyl-2-butenyl 4-diphosphate + H2O + 2 Oxidized ferredoxin (R08689, EC 1.17.7.1). Catalysed by (E)-4-hydroxy-3-methylbut-2-enyl-diphosphate synthase: ANH9381_0215. Alternatively: 1-Hydroxy-2-methyl-2-butenyl 4-diphosphate + H2O + Oxidized flavodoxin <=> 2-C-Methyl-D-erythritol 2,4-cyclodiphosphate + Reduced flavodoxin (R10859, EC 1.17.7.3). Catalysed by (E)-4-hydroxy-3-methylbut-2-enyl-diphosphate synthase: ANH9381_0215.
7. 1-Hydroxy-2-methyl-2-butenyl 4-diphosphate <=> Isopentenyl diphosphate. 1-Hydroxy-2-methyl-2-butenyl 4-diphosphate + 2 Reduced ferredoxin + 2 H+ <=> Isopentenyl diphosphate + 2 Oxidized ferredoxin + H2O (R05884, EC 1.17.7.4). Catalysed by 4-hydroxy-3-methylbut-2-en-1-yl diphosphate reductase: ANH9381_0112.
8. Isopentenyl diphosphate <=> Dimethylallyl diphosphate. Reaction R01123.

PreQ1 biosynthesis, GTP => 7-Aminomethyl-7-deazaguanine (module M00988, partly present):
1. GTP <=> Formamidopyrimidine nucleoside triphosphate. Reaction R00428 (ANH9381_1347), as in step 1 of module M00126.
2. Formamidopyrimidine nucleoside triphosphate <=> 2,5-Diaminopyrimidine nucleoside triphosphate. Reaction R05046 (ANH9381_1347), as in step 2 of module M00126.
3. 2,5-Diaminopyrimidine nucleoside triphosphate <=> 2,5-Diamino-6-(5'-triphosphoryl-3',4'-trihydroxy-2'-oxopentyl)-amino-4-oxopyrimidine. Reaction R05048 (ANH9381_1347), as in step 3 of module M00126.
4. 2,5-Diamino-6-(5'-triphosphoryl-3',4'-trihydroxy-2'-oxopentyl)-amino-4-oxopyrimidine <=> 7,8-Dihydroneopterin 3'-triphosphate. Reaction R04639 (ANH9381_1347), as in step 4 of module M00126.
5. 7,8-Dihydroneopterin 3'-triphosphate <=> 6-Carboxy-5,6,7,8-tetrahydropterin. 7,8-Dihydroneopterin 3'-triphosphate + H2O <=> 6-Carboxy-5,6,7,8-tetrahydropterin + Acetaldehyde + Triphosphate (R09959, EC 4.1.2.50). Catalysed by 6-pyruvoyltetrahydropterin/6-carboxytetrahydropterin synthase: ANH9381_1399.
6. 6-Carboxy-5,6,7,8-tetrahydropterin <=> 7-Carboxy-7-carbaguanine. 6-Carboxy-5,6,7,8-tetrahydropterin <=> 7-Carboxy-7-carbaguanine + Ammonia (R10002, EC 4.3.99.3). Catalysed by 7-carboxy-7-deazaguanine synthase: ANH9381_1398.
7. 7-Carboxy-7-carbaguanine <=> 7-Cyano-7-carbaguanine. 2 ATP + Ammonia + 7-Carboxy-7-carbaguanine <=> 2 AMP + 2 Diphosphate + 7-Cyano-7-carbaguanine (R09978, EC 6.3.4.20). Catalysed by 7-cyano-7-deazaguanine synthase: ANH9381_0452, ANH9381_1129.
8. 7-Cyano-7-carbaguanine <=> 7-Aminomethyl-7-carbaguanine. Reaction R07605.

Glucuronate degradation, glucuronate => pyruvate + glyceraldehyde-3P (module M00061, partly present):
1. D-Glucuronate <=> D-Fructuronate (R01482, EC 5.3.1.12). Catalysed by glucuronate isomerase: ANH9381_1877.
2. D-Fructuronate <=> D-Mannonate. Reaction R02454.
3. D-Mannonate <=> 2-Dehydro-3-deoxy-D-gluconate. D-Mannonate <=> 2-Dehydro-3-deoxy-D-gluconate + H2O (R05606, EC 4.2.1.8). Catalysed by mannonate dehydratase: ANH9381_1885.
4. 2-Dehydro-3-deoxy-D-gluconate <=> 2-Dehydro-3-deoxy-6-phospho-D-gluconate. ATP + 2-Dehydro-3-deoxy-D-gluconate <=> ADP + 2-Dehydro-3-deoxy-6-phospho-D-gluconate (R01541, EC 2.7.1.45). Catalysed by 2-dehydro-3-deoxygluconokinase: ANH9381_1879.
5. 2-Dehydro-3-deoxy-6-phospho-D-gluconate <=> Pyruvate + D-Glyceraldehyde 3-phosphate. 2-Dehydro-3-deoxy-6-phospho-D-gluconate <=> D-Glyceraldehyde 3-phosphate + Pyruvate (R05605, EC 4.1.2.14). Catalysed by 2-dehydro-3-deoxyphosphogluconate aldolase / (4S)-4-hydroxy-2-oxoglutarate aldolase: ANH9381_1876.

Adenine ribonucleotide degradation, AMP => Urate (module M00958, partly present):
1. AMP <=> IMP. Reaction R00181.
2. IMP <=> Inosine. IMP + H2O <=> Inosine + Orthophosphate (R01126, EC 3.1.3.5, 3.1.3.-). Catalysed by 5'/3'-nucleotidase: ANH9381_0693; 5'-nucleotidase / UDP-sugar diphosphatase: ANH9381_0527; GMP/IMP 5'-nucleotidase: ANH9381_0874.
3. From the substrate of step 1: AMP <=> Adenosine. AMP + H2O <=> Adenosine + Orthophosphate (R00183, EC 3.1.3.5). Catalysed by 5'/3'-nucleotidase: ANH9381_0693; 5'-nucleotidase / UDP-sugar diphosphatase: ANH9381_0527.
4. Adenosine <=> Inosine. Adenosine + H2O <=> Inosine + Ammonia (R01560, EC 3.5.4.4). Catalysed by purine-nucleoside/S-methyl-5'-thioadenosine phosphorylase / adenosine deaminase: ANH9381_0731.
5. Inosine <=> Hypoxanthine. Inosine + Orthophosphate <=> Hypoxanthine + alpha-D-Ribose 1-phosphate (R01863, EC 2.4.2.1). Catalysed by purine-nucleoside phosphorylase: ANH9381_0493; purine-nucleoside/S-methyl-5'-thioadenosine phosphorylase / adenosine deaminase: ANH9381_0731.
6. Hypoxanthine <=> Xanthine. Reaction R01768 or R01769.
7. Xanthine <=> Urate. Reaction R02103 or R02107.

Phenylalanine biosynthesis, chorismate => phenylpyruvate => phenylalanine (module M00024, partly present):
1. Chorismate <=> Prephenate (R01715, EC 5.4.99.5). Catalysed by chorismate mutase / prephenate dehydratase: ANH9381_1119; chorismate mutase / prephenate dehydrogenase: ANH9381_1584.
2. Prephenate <=> Phenylpyruvate. Prephenate <=> Phenylpyruvate + H2O + CO2 (R01373, EC 4.2.1.51). Catalysed by chorismate mutase / prephenate dehydratase: ANH9381_1119.
3. Phenylpyruvate <=> L-Phenylalanine. L-Phenylalanine + 2-Oxoglutarate <=> Phenylpyruvate + L-Glutamate (R00694, EC 2.6.1.1, 2.6.1.9). Catalysed by aspartate aminotransferase: ANH9381_1687; histidinol-phosphate aminotransferase: ANH9381_2171, ANH9381_2184.

Tyrosine biosynthesis, chorismate => HPP => tyrosine (module M00025, partly present):
1. Chorismate <=> Prephenate. Reaction R01715 (ANH9381_1119, ANH9381_1584), as in step 1 of module M00024.
2. Prephenate <=> 3-(4-Hydroxyphenyl)pyruvate. Prephenate + NAD+ <=> 3-(4-Hydroxyphenyl)pyruvate + CO2 + NADH + H+ (R01728, EC 1.3.1.12). Catalysed by chorismate mutase / prephenate dehydrogenase: ANH9381_1584.
3. 3-(4-Hydroxyphenyl)pyruvate <=> L-Tyrosine. L-Tyrosine + 2-Oxoglutarate <=> 3-(4-Hydroxyphenyl)pyruvate + L-Glutamate (R00734, EC 2.6.1.1, 2.6.1.9). Catalysed by aspartate aminotransferase: ANH9381_1687; histidinol-phosphate aminotransferase: ANH9381_2171, ANH9381_2184.

De novo pyrimidine biosynthesis, glutamine (+ PRPP) => UMP (module M00051, partly present):
1. L-Glutamine <=> Carbamoyl phosphate. Reaction R00575.
2. Carbamoyl phosphate <=> N-Carbamoyl-L-aspartate. Reaction R01397.
3. N-Carbamoyl-L-aspartate <=> (S)-Dihydroorotate. Reaction R01993.
4. (S)-Dihydroorotate <=> Orotate. (S)-Dihydroorotate + Quinone <=> Orotate + Hydroquinone (R01868, EC 1.3.5.2). Catalysed by dihydroorotate dehydrogenase: ANH9381_1685.
5. Orotate + 5-Phospho-alpha-D-ribose 1-diphosphate <=> Orotidine 5'-phosphate. Orotidine 5'-phosphate + Diphosphate <=> Orotate + 5-Phospho-alpha-D-ribose 1-diphosphate (R01870, EC 2.4.2.10). Catalysed by orotate phosphoribosyltransferase: ANH9381_0947.
6. Orotidine 5'-phosphate <=> UMP. Orotidine 5'-phosphate <=> UMP + CO2 (R00965, EC 4.1.1.23). Catalysed by orotidine-5'-phosphate decarboxylase: ANH9381_1994.

C1-unit interconversion, prokaryotes (module M00140, partly present):
1. Tetrahydrofolate <=> 5,10-Methylenetetrahydrofolate. 5,10-Methylenetetrahydrofolate + Glycine + H2O <=> Tetrahydrofolate + L-Serine (R00945, EC 2.1.2.1). Catalysed by glycine hydroxymethyltransferase: ANH9381_2216.
2. 5,10-Methylenetetrahydrofolate <=> 5,10-Methenyltetrahydrofolate. 5,10-Methylenetetrahydrofolate + NADP+ <=> 5,10-Methenyltetrahydrofolate + NADPH (R01220, EC 1.5.1.5). Catalysed by methylenetetrahydrofolate dehydrogenase (NADP+) / methenyltetrahydrofolate cyclohydrolase: ANH9381_0779.
3. 5,10-Methenyltetrahydrofolate <=> 10-Formyltetrahydrofolate. 5,10-Methenyltetrahydrofolate + H2O <=> 10-Formyltetrahydrofolate + H+ (R01655, EC 3.5.4.9). Catalysed by methylenetetrahydrofolate dehydrogenase (NADP+) / methenyltetrahydrofolate cyclohydrolase: ANH9381_0779.
4. 10-Formyltetrahydrofolate <=> Tetrahydrofolate. Reaction R00943.

Dissimilatory nitrate reduction, nitrate => ammonia (module M00530, partly present):
1. Nitrate <=> Nitrite. Nitrite + Acceptor + H2O <=> Nitrate + Reduced acceptor (R00798, EC 1.7.99.-). Catalysed by nitrate reductase (cytochrome): ANH9381_0539; nitrate reductase (cytochrome), electron transfer subunit: ANH9381_0536. Alternatively: 2 Ferrocytochrome + Nitrate <=> 2 Ferricytochrome + Nitrite + H2O (R03071, EC 1.9.6.1). Catalysed by nitrate reductase (cytochrome): ANH9381_0539.
2. Nitrite <=> Ammonia. Ammonia + 2 H2O + 6 Ferricytochrome c <=> Nitrite + 6 Ferrocytochrome c + 6 H+ (R05712, EC 1.7.2.2). Catalysed by nitrite reductase (cytochrome c-552): ANH9381_0173.

Cysteine biosynthesis, methionine => cysteine (module M00609, partly present):
1. L-Methionine <=> S-Adenosyl-L-methionine. Orthophosphate + Diphosphate + S-Adenosyl-L-methionine <=> ATP + L-Methionine + H2O (R00177, EC 2.5.1.6). Catalysed by S-adenosylmethionine synthetase: ANH9381_0207.
2. S-Adenosyl-L-methionine <=> S-Adenosyl-L-homocysteine. Reaction R10404.
3. S-Adenosyl-L-homocysteine <=> S-Ribosyl-L-homocysteine. S-Adenosyl-L-homocysteine + H2O <=> S-Ribosyl-L-homocysteine + Adenine (R00194, EC 3.2.2.9). Catalysed by adenosylhomocysteine nucleosidase: ANH9381_1405.
4. S-Ribosyl-L-homocysteine <=> L-Homocysteine. S-Ribosyl-L-homocysteine <=> (S)-4,5-Dihydroxypentane-2,3-dione + L-Homocysteine (R01291, EC 4.4.1.21). Catalysed by S-ribosylhomocysteine lyase: ANH9381_0512.
5. L-Homocysteine <=> L-Cystathionine. Reaction R10305.
6. L-Cystathionine <=> L-Cysteine. Reaction R01001.

C10-C20 isoprenoid biosynthesis, bacteria (module M00364, partly present):
1. Dimethylallyl diphosphate + Isopentenyl diphosphate <=> Geranyl diphosphate. Dimethylallyl diphosphate + Isopentenyl diphosphate <=> Diphosphate + Geranyl diphosphate (R01658, EC 2.5.1.1). Catalysed by farnesyl diphosphate synthase: ANH9381_1631.
2. Geranyl diphosphate + Isopentenyl diphosphate <=> trans,trans-Farnesyl diphosphate. Geranyl diphosphate + Isopentenyl diphosphate <=> Diphosphate + trans,trans-Farnesyl diphosphate (R02003, EC 2.5.1.10). Catalysed by farnesyl diphosphate synthase: ANH9381_1631.
3. trans,trans-Farnesyl diphosphate + Isopentenyl diphosphate <=> Geranylgeranyl diphosphate. Reaction R02061.

Proline biosynthesis, glutamate => proline (module M00015, partly present):
1. L-Glutamate <=> L-Glutamyl 5-phosphate. Reaction R00239.
2. L-Glutamyl 5-phosphate <=> L-Glutamate 5-semialdehyde. L-Glutamate 5-semialdehyde + Orthophosphate + NADP+ <=> L-Glutamyl 5-phosphate + NADPH + H+ (R03313, EC 1.2.1.41). Catalysed by glutamate-5-semialdehyde dehydrogenase: ANH9381_0091.
3. L-Glutamate 5-semialdehyde <=> (S)-1-Pyrroline-5-carboxylate. L-Glutamate 5-semialdehyde <=> (S)-1-Pyrroline-5-carboxylate + H2O (R03314). Non-enzymatic.
4. (S)-1-Pyrroline-5-carboxylate <=> L-Proline. L-Proline + NADP+ <=> (S)-1-Pyrroline-5-carboxylate + NADPH + H+ (R01251, EC 1.5.1.2). Catalysed by pyrroline-5-carboxylate reductase: ANH9381_0117.

Guanine ribonucleotide degradation, GMP => Urate (module M00959, partly present):
1. GMP <=> Guanosine. GMP + H2O <=> Guanosine + Orthophosphate (R01227, EC 3.1.3.5, 3.1.3.-). Catalysed by 5'/3'-nucleotidase: ANH9381_0693; 5'-nucleotidase / UDP-sugar diphosphatase: ANH9381_0527; GMP/IMP 5'-nucleotidase: ANH9381_0874.
2. Guanosine <=> Guanine. Guanosine + Orthophosphate <=> Guanine + alpha-D-Ribose 1-phosphate (R02147, EC 2.4.2.1). Catalysed by purine-nucleoside phosphorylase: ANH9381_0493; purine-nucleoside/S-methyl-5'-thioadenosine phosphorylase / adenosine deaminase: ANH9381_0731.
3. Guanine <=> Xanthine. Reaction R01676.
4. Xanthine <=> Urate. Reaction R02103 or R02107.

GDP-DDmanHep biosynthesis, sedoheptulose-7P => GDP-DDmanHep (module M01028, partly present):
1. Sedoheptulose 7-phosphate <=> D-glycero-alpha-D-manno-Heptose 7-phosphate (R09769, EC 5.3.1.28). Catalysed by D-sedoheptulose 7-phosphate isomerase: ANH9381_1097.
2. D-glycero-alpha-D-manno-Heptose 7-phosphate <=> D-glycero-alpha-D-manno-Heptose 1,7-bisphosphate. Reaction R09770.
3. D-glycero-alpha-D-manno-Heptose 1,7-bisphosphate <=> D-glycero-alpha-D-manno-Heptose 1-phosphate. D-glycero-alpha-D-manno-Heptose 1,7-bisphosphate + H2O <=> D-glycero-alpha-D-manno-Heptose 1-phosphate + Orthophosphate (R09771, EC 3.1.3.83). Catalysed by D-glycero-D-manno-heptose 1,7-bisphosphate phosphatase: ANH9381_0441.
4. D-glycero-alpha-D-manno-Heptose 1-phosphate <=> GDP-D-glycero-alpha-D-manno-heptose. Reaction R09772.

GDP-Man biosynthesis, Fru-6P => GDP-Man (module M01000, partly present):
1. D-Fructose 6-phosphate <=> D-Mannose 6-phosphate. D-Mannose 6-phosphate <=> D-Fructose 6-phosphate (R00772, EC 5.3.1.8). Catalysed by mannose-6-phosphate isomerase: ANH9381_1485.
2. D-Mannose 6-phosphate <=> D-Mannose 1-phosphate (R01818, EC 5.4.2.8). Catalysed by phosphomannomutase: ANH9381_0469, ANH9381_0984.
3. D-Mannose 1-phosphate <=> GDP-mannose. Reaction R00885.

Further reactions:
* 3-Oxohexanoyl-CoA <=> Butanoyl-CoA + Acetyl-CoA. Acetyl-CoA + Butanoyl-CoA <=> CoA + 3-Oxohexanoyl-CoA (R01177, EC 2.3.1.9). Catalysed by acetyl-CoA C-acetyltransferase: ANH9381_0412.
* Acetoacetyl-CoA <=> Acetyl-CoA. 2 Acetyl-CoA <=> CoA + Acetoacetyl-CoA (R00238, EC 2.3.1.9). Catalysed by acetyl-CoA C-acetyltransferase: ANH9381_0412.
* 3-Oxopropanoate <=> 3-Hydroxypropanoate. 3-Hydroxypropanoate + NADP+ <=> 3-Oxopropanoate + NADPH + H+ (R09289, EC 1.1.1.-). Catalysed by 3-hydroxy acid dehydrogenase / malonic semialdehyde reductase: ANH9381_1731.
* Acetaldehyde <=> Acetyl-CoA. Acetaldehyde + CoA + NAD+ <=> Acetyl-CoA + NADH + H+ (R00228, EC 1.2.1.10). Catalysed by acetaldehyde dehydrogenase / alcohol dehydrogenase: ANH9381_2191.
* 2-Oxoglutarate <=> L-Glutamate. L-Glutamate + NADP+ + H2O <=> 2-Oxoglutarate + Ammonia + NADPH + H+ (R00248, EC 1.4.1.4). Catalysed by glutamate dehydrogenase (NADP+): ANH9381_0305.
* D-Erythrose 4-phosphate + Glycerone phosphate <=> Sedoheptulose 1,7-bisphosphate. Sedoheptulose 1,7-bisphosphate <=> Glycerone phosphate + D-Erythrose 4-phosphate (R01829, EC 4.1.2.13). Catalysed by fructose-bisphosphate aldolase, class II: ANH9381_0677.
* 5'-Methylthioadenosine <=> 5-Methylthio-D-ribose. 5'-Methylthioadenosine + H2O <=> Adenine + 5-Methylthio-D-ribose (R01401, EC 3.2.2.9). Catalysed by adenosylhomocysteine nucleosidase: ANH9381_1405.
* 5'-Methylthioadenosine <=> S-Methyl-5-thio-D-ribose 1-phosphate. 5'-Methylthioadenosine + Orthophosphate <=> Adenine + S-Methyl-5-thio-D-ribose 1-phosphate (R01402, EC 2.4.2.28). Catalysed by purine-nucleoside/S-methyl-5'-thioadenosine phosphorylase / adenosine deaminase: ANH9381_0731.
* Uroporphyrinogen III <=> Precorrin 2. 2 S-Adenosyl-L-methionine + Uroporphyrinogen III <=> 2 S-Adenosyl-L-homocysteine + Precorrin 2 (R03194, EC 2.1.1.107). Catalysed by uroporphyrin-III C-methyltransferase: ANH9381_1028.
* 2-(Formamido)-N1-(5'-phosphoribosyl)acetamidine <=> Aminoimidazole ribotide. ATP + 2-(Formamido)-N1-(5'-phosphoribosyl)acetamidine <=> ADP + Orthophosphate + Aminoimidazole ribotide (R04208, EC 6.3.3.1). Catalysed by phosphoribosylformylglycinamidine cyclo-ligase: ANH9381_0836.
* 1-(5'-Phosphoribosyl)-5-amino-4-(N-succinocarboxamide)-imidazole <=> 1-(5'-Phosphoribosyl)-5-amino-4-imidazolecarboxamide. 1-(5'-Phosphoribosyl)-5-amino-4-(N-succinocarboxamide)-imidazole <=> Fumarate + 1-(5'-Phosphoribosyl)-5-amino-4-imidazolecarboxamide (R04559, EC 4.3.2.2). Catalysed by adenylosuccinate lyase: ANH9381_0913.
* Pyruvate <=> (S)-2-Acetolactate. (S)-2-Acetolactate + CO2 <=> 2 Pyruvate (R00226, EC 2.2.1.6). Catalysed by acetolactate synthase I/II/III large subunit: ANH9381_0682.
* 3-Methyl-2-oxobutanoic acid <=> L-Valine. L-Valine + 2-Oxoglutarate <=> 3-Methyl-2-oxobutanoic acid + L-Glutamate (R01214, EC 2.6.1.42). Catalysed by branched-chain amino acid aminotransferase: ANH9381_1431.
* 2-Oxobutanoate <=> (S)-2-Aceto-2-hydroxybutanoate. Pyruvate + 2-Oxobutanoate <=> (S)-2-Aceto-2-hydroxybutanoate + CO2 (R08648, EC 2.2.1.6). Catalysed by acetolactate synthase I/II/III large subunit: ANH9381_0682.
* (S)-3-Methyl-2-oxopentanoic acid <=> L-Isoleucine. L-Isoleucine + 2-Oxoglutarate <=> (S)-3-Methyl-2-oxopentanoic acid + L-Glutamate (R02199, EC 2.6.1.42). Catalysed by branched-chain amino acid aminotransferase: ANH9381_1431.
* L-Lysine <=> D-Lysine (R00460, EC 5.1.1.10). Catalysed by amino-acid racemase: ANH9381_0863.
* Phosphoribosyl-AMP <=> 5-(5-Phospho-D-ribosylaminoformimino)-1-(5-phosphoribosyl)-imidazole-4-carboxamide. Phosphoribosyl-AMP + H2O <=> 5-(5-Phospho-D-ribosylaminoformimino)-1-(5-phosphoribosyl)-imidazole-4-carboxamide (R04037, EC 3.5.4.19). Catalysed by phosphoribosyl-AMP cyclohydrolase: ANH9381_0827.
* 3-(Imidazol-4-yl)-2-oxopropyl phosphate <=> L-Histidinol phosphate. L-Histidinol phosphate + 2-Oxoglutarate <=> 3-(Imidazol-4-yl)-2-oxopropyl phosphate + L-Glutamate (R03243, EC 2.6.1.9). Catalysed by histidinol-phosphate aminotransferase: ANH9381_2171, ANH9381_2184.
* Hydroxypyruvate <=> D-Glycerate. D-Glycerate + NAD+ <=> Hydroxypyruvate + NADH + H+ (R01388, EC 1.1.1.29). Catalysed by glycerate dehydrogenase: ANH9381_1313.
* D-Glycerate <=> 2-Phospho-D-glycerate. D-Glycerate + ATP <=> 2-Phospho-D-glycerate + ADP (R08572, EC 2.7.1.165). Catalysed by glycerate 2-kinase: ANH9381_0246.
* 2-Phosphoglycolate <=> Glycolate. 2-Phosphoglycolate + H2O <=> Glycolate + Orthophosphate (R01334, EC 3.1.3.18). Catalysed by phosphoglycolate phosphatase: ANH9381_0687.
* Glycine <=> Ammonia. Glycine + Tetrahydrofolate + NAD+ <=> 5,10-Methylenetetrahydrofolate + Ammonia + CO2 + NADH + H+ (R01221, EC 1.4.1.27). Catalysed by dihydrolipoyl dehydrogenase: ANH9381_1579.
* Uridine <=> alpha-D-Ribose 1-phosphate. Uridine + Orthophosphate <=> Uracil + alpha-D-Ribose 1-phosphate (R01876, EC 2.4.2.3). Catalysed by uridine phosphorylase: ANH9381_0421.
* Adenylyl-[sulfur-carrier protein] <=> Thiocarboxy-[sulfur-carrier protein]. [Enzyme]-S-sulfanylcysteine + Adenylyl-[sulfur-carrier protein] + Reduced acceptor <=> AMP + Thiocarboxy-[sulfur-carrier protein] + [Enzyme]-cysteine + Acceptor (R07461, EC 2.8.1.4). Catalysed by tRNA uracil 4-sulfurtransferase: ANH9381_1759.
* Thiamin monophosphate <=> Thiamin diphosphate. ATP + Thiamin monophosphate <=> ADP + Thiamin diphosphate (R00617, EC 2.7.4.16). Catalysed by thiamine-monophosphate kinase: ANH9381_1324.
* Chorismate <=> 4-Hydroxybenzoate. 4-Hydroxybenzoate + Pyruvate <=> Chorismate (R01302, EC 4.1.3.40). Catalysed by chorismate lyase: ANH9381_1809.
* UDP-glucose <=> UDP-glucuronate. UDP-glucose + H2O + 2 NAD+ <=> UDP-glucuronate + 2 NADH + 2 H+ (R00286, EC 1.1.1.22). Catalysed by UDPglucose 6-dehydrogenase: ANH9381_0249.
* D-Xylulose <=> D-Xylulose 5-phosphate. ATP + D-Xylulose <=> ADP + D-Xylulose 5-phosphate (R01639, EC 2.7.1.17). Catalysed by xylulokinase: ANH9381_0668.
* Coproporphyrin III <=> Fe-coproporphyrin III. Fe-coproporphyrin III + 2 H+ <=> Coproporphyrin III + Fe2+ (R11329, EC 4.99.1.9). Catalysed by protoporphyrin/coproporphyrin ferrochelatase: ANH9381_1946.
* L-Formylkynurenine <=> L-Kynurenine. L-Formylkynurenine + H2O <=> Formate + L-Kynurenine (R01959, EC 3.5.1.9). Catalysed by arylformamidase: ANH9381_0367.
* Nicotinate D-ribonucleotide <=> Deamino-NAD+. ATP + Nicotinate D-ribonucleotide <=> Diphosphate + Deamino-NAD+ (R03005, EC 2.7.7.1). Catalysed by HTH-type transcriptional regulator, transcriptional repressor of NAD biosynthesis genes: ANH9381_0802.
* L-Leucine <=> 4-Methyl-2-oxopentanoate. L-Leucine + 2-Oxoglutarate <=> 4-Methyl-2-oxopentanoate + L-Glutamate (R01090, EC 2.6.1.42). Catalysed by branched-chain amino acid aminotransferase: ANH9381_1431.
* Oxaloacetate <=> L-Aspartate. L-Aspartate + 2-Oxoglutarate <=> Oxaloacetate + L-Glutamate (R00355, EC 2.6.1.1). Catalysed by aspartate aminotransferase: ANH9381_1687.
* Pyruvate <=> L-Alanine. L-Alanine + 2-Oxoglutarate <=> Pyruvate + L-Glutamate (R00258, EC 2.6.1.2). Catalysed by alanine-synthesizing transaminase: ANH9381_0202.
* Indoleglycerol phosphate <=> Indole. Indoleglycerol phosphate <=> Indole + D-Glyceraldehyde 3-phosphate (R02340, EC 4.2.1.20). Catalysed by tryptophan synthase alpha chain: ANH9381_1733; tryptophan synthase beta chain: ANH9381_1732.
* CO2 <=> Formate. CO2 + Hydrogen <=> Formate (R12754, EC 1.17.98.5). Catalysed by formate dehydrogenase (hydrogenase) / hydrogen-dependent carbon dioxide reductase: ANH9381_2127, ANH9381_2128.
* 5,10-Methylenetetrahydrofolate <=> 5-Methyltetrahydrofolate. 5-Methyltetrahydrofolate + NAD+ <=> 5,10-Methylenetetrahydrofolate + NADH + H+ (R07168, EC 1.5.1.54). Catalysed by methylenetetrahydrofolate reductase (NADH): ANH9381_1416.
* 2-Oxo-3-hydroxy-4-phosphobutanoate <=> O-Phospho-4-hydroxy-L-threonine. O-Phospho-4-hydroxy-L-threonine + 2-Oxoglutarate <=> 2-Oxo-3-hydroxy-4-phosphobutanoate + L-Glutamate (R05085, EC 2.6.1.52). Catalysed by phosphoserine aminotransferase: ANH9381_2170.
* Pyridoxine phosphate <=> Pyridoxal phosphate. Pyridoxine phosphate + Oxygen <=> Hydrogen peroxide + Pyridoxal phosphate (R00278, EC 1.4.3.5). Catalysed by pyridoxamine 5'-phosphate oxidase: ANH9381_0502.
* Thiamin monophosphate <=> Thiamine. Thiamin monophosphate + H2O <=> Thiamine + Orthophosphate (R02135, EC 3.1.3.100). Catalysed by ribosome biogenesis GTPase / thiamine phosphate phosphatase: ANH9381_1301.
* 5-Hydroxyisourate <=> 5-Hydroxy-2-oxo-4-ureido-2,5-dihydro-1H-imidazole-5-carboxylate. 5-Hydroxyisourate + H2O <=> 5-Hydroxy-2-oxo-4-ureido-2,5-dihydro-1H-imidazole-5-carboxylate (R06601, EC 3.5.2.17). Catalysed by 5-hydroxyisourate hydrolase: ANH9381_1506.
* (Gal)1 (GlcNAc)2 (S)1 <=> (Gal)1 (GlcNAc)1 (S)1. G13074 + H2O <=> G01391 + N-Acetyl-D-glucosamine (R07809, EC 3.2.1.52). Catalysed by hexosaminidase: ANH9381_1191.
* (Gal)1 (GlcNAc)2 (S)2 <=> (Gal)1 (GlcNAc)1 (S)1. G13073 + H2O <=> G01391 + N-Acetyl-D-glucosamine 6-sulfate (R07810, EC 3.2.1.52). Catalysed by hexosaminidase: ANH9381_1191.
* 7,8-Dihydroneopterin 3'-triphosphate <=> 6-Pyruvoyltetrahydropterin. 7,8-Dihydroneopterin 3'-triphosphate <=> 6-Pyruvoyltetrahydropterin + Triphosphate (R04286, EC 4.2.3.12). Catalysed by 6-pyruvoyltetrahydropterin/6-carboxytetrahydropterin synthase: ANH9381_1399.
* N-Acetyl-D-mannosamine <=> N-Acetyl-D-mannosamine 6-phosphate. ATP + N-Acetyl-D-mannosamine <=> ADP + N-Acetyl-D-mannosamine 6-phosphate (R02705, EC 2.7.1.60). Catalysed by N-acylmannosamine kinase: ANH9381_1953.
* Ammonia <=> L-Glutamine. ATP + L-Glutamate + Ammonia <=> ADP + Orthophosphate + L-Glutamine (R00253, EC 6.3.1.2). Catalysed by glutamine synthetase: ANH9381_1843.
* (2R)-3-Sulfolactate <=> 3-Sulfopyruvate. (2R)-3-Sulfolactate + NAD+ <=> 3-Sulfopyruvate + NADH + H+ (R07136, EC 1.1.1.37). Catalysed by malate dehydrogenase: ANH9381_1433.
* 3-Oxopropanoate <=> Acetyl-CoA. 3-Oxopropanoate + CoA + NAD+ <=> Acetyl-CoA + CO2 + NADH + H+ (R00705, EC 1.2.1.18, 1.2.1.27). Catalysed by malonate-semialdehyde dehydrogenase (acetylating) / methylmalonate-semialdehyde dehydrogenase: ANH9381_2197.
* 3-Oxopropanoate <=> Acetyl-CoA. 3-Oxopropanoate + CoA + NADP+ <=> Acetyl-CoA + CO2 + NADPH + H+ (R00706, EC 1.2.1.18). Catalysed by malonate-semialdehyde dehydrogenase (acetylating) / methylmalonate-semialdehyde dehydrogenase: ANH9381_2197.
* O-Phospho-L-homoserine <=> L-Threonine. O-Phospho-L-homoserine + H2O <=> L-Threonine + Orthophosphate (R01466, EC 4.2.3.1). Catalysed by threonine synthase: ANH9381_1864.
* D-Galacturonate <=> D-Tagaturonate (R01983, EC 5.3.1.12). Catalysed by glucuronate isomerase: ANH9381_1877.
* L-Serine <=> Pyruvate. L-Serine <=> Pyruvate + Ammonia (R00220, EC 4.3.1.17). Catalysed by L-serine dehydratase: ANH9381_0210.
* 8-Amino-7-(carboxyamino)nonanoate <=> Dethiobiotin. 8-Amino-7-(carboxyamino)nonanoate + ATP <=> Dethiobiotin + ADP + Orthophosphate (R12934, EC 6.3.3.3). Catalysed by dethiobiotin synthetase: ANH9381_0339, ANH9381_1747.
* L-Glutamate + L-Cysteine <=> gamma-L-Glutamyl-L-cysteine. ATP + L-Glutamate + L-Cysteine <=> ADP + Orthophosphate + gamma-L-Glutamyl-L-cysteine (R00894, EC 6.3.2.2). Catalysed by glutamate---cysteine ligase: ANH9381_0224.
* Decaprenol phosphate + UDP-N-acetyl-D-glucosamine <=> GlcNAc-pyrophosphoryldecaprenol. UDP-N-acetyl-D-glucosamine + Decaprenol phosphate <=> UMP + GlcNAc-pyrophosphoryldecaprenol (R12075, EC 2.7.8.35). Catalysed by UDP-GlcNAc:undecaprenyl-phosphate/decaprenyl-phosphate GlcNAc-1-phosphate transferase: ANH9381_1919.
* S-Adenosyl-L-methionine <=> S-Adenosyl-L-homocysteine. S-Adenosyl-L-methionine + DNA cytosine <=> S-Adenosyl-L-homocysteine + 5-Methylcytosine in DNA (R04858, EC 2.1.1.37). Catalysed by DNA (cytosine-5)-methyltransferase 1: ANH9381_1235.
* 1D-myo-Inositol 3-phosphate <=> myo-Inositol. 1D-myo-Inositol 3-phosphate + H2O <=> myo-Inositol + Orthophosphate (R01187, EC 3.1.3.25). Catalysed by myo-inositol-1(or 4)-monophosphatase: ANH9381_1203, ANH9381_2199.
* gamma-L-Glutamylputrescine <=> gamma-Glutamyl-gamma-aminobutyraldehyde. gamma-L-Glutamylputrescine + H2O + Oxygen <=> gamma-Glutamyl-gamma-aminobutyraldehyde + Ammonia + Hydrogen peroxide (R07415, EC 1.4.3.-). Catalysed by gamma-glutamylputrescine oxidase: ANH9381_0614.
* (S)-Malate <=> Pyruvate + CO2. (S)-Malate + NADP+ <=> Pyruvate + CO2 + NADPH + H+ (R00216, EC 1.1.1.40). Catalysed by malate dehydrogenase (oxaloacetate-decarboxylating)(NADP+): ANH9381_0190.
* Dihydrolipoylprotein <=> Lipoylprotein. Dihydrolipoylprotein + NAD+ <=> Lipoylprotein + NADH + H+ (R03815, EC 1.8.1.4). Catalysed by dihydrolipoyl dehydrogenase: ANH9381_1579.
* sn-Glycerol 3-phosphate <=> 1-Acyl-sn-glycerol 3-phosphate. sn-Glycerol 3-phosphate + Acyl-CoA <=> 1-Acyl-sn-glycerol 3-phosphate + CoA (R00851, EC 2.3.1.15). Catalysed by glycerol-3-phosphate O-acyltransferase: ANH9381_0706.
* 1-Acyl-sn-glycerol 3-phosphate <=> Phosphatidate. Phosphatidate + CoA <=> 1-Acyl-sn-glycerol 3-phosphate + Acyl-CoA (R02241, EC 2.3.1.51). Catalysed by 1-acyl-sn-glycerol-3-phosphate acyltransferase: ANH9381_0129.
* (S)-1-Pyrroline-5-carboxylate <=> L-Proline. L-Proline + NAD+ <=> (S)-1-Pyrroline-5-carboxylate + NADH + H+ (R01248, EC 1.5.1.2). Catalysed by pyrroline-5-carboxylate reductase: ANH9381_0117.
* 1,6-Anhydro-N-acetyl-beta-muramate <=> N-Acetylmuramic acid 6-phosphate. ATP + 1,6-Anhydro-N-acetyl-beta-muramate + H2O <=> ADP + N-Acetylmuramic acid 6-phosphate (R12755, EC 2.7.1.170). Catalysed by anhydro-N-acetylmuramic acid kinase: ANH9381_0608.
* L-Ornithine <=> D-Ornithine (R00672, EC 5.1.1.10). Catalysed by amino-acid racemase: ANH9381_0863.
* L-Arogenate <=> L-Phenylalanine. L-Arogenate <=> L-Phenylalanine + H2O + CO2 (R00691, EC 4.2.1.51). Catalysed by chorismate mutase / prephenate dehydratase: ANH9381_1119.
* N-Acetyl-D-glucosamine <=> N-Acetyl-D-glucosamine 6-phosphate. ATP + N-Acetyl-D-glucosamine <=> ADP + N-Acetyl-D-glucosamine 6-phosphate (R01201, EC 2.7.1.59). Catalysed by N-acetylglucosamine kinase: ANH9381_2065.
* Starch <=> D-Glucose 1-phosphate. Starch + Orthophosphate <=> Amylose + D-Glucose 1-phosphate (R02111, EC 2.4.1.1). Catalysed by glycogen phosphorylase: ANH9381_1574, ANH9381_1657; 4-alpha-glucanotransferase: ANH9381_1573; glycogen debranching enzyme: ANH9381_1654.
* Hexadecanoic acid <=> Palmitoyl-CoA. ATP + Hexadecanoic acid + CoA <=> AMP + Palmitoyl-CoA + Diphosphate (R01280, EC 6.2.1.3). Catalysed by long-chain-fatty-acid---CoA ligase: ANH9381_0309, ANH9381_2051.
* D-Ribose 5-phosphate <=> 5-Phospho-alpha-D-ribose 1-diphosphate. ATP + D-Ribose 5-phosphate <=> AMP + 5-Phospho-alpha-D-ribose 1-diphosphate (R01049, EC 2.7.6.1). Catalysed by ribose-phosphate pyrophosphokinase: ANH9381_2163.
* 2-Oxoadipate <=> Glutaryl-CoA. 2-Oxoadipate + CoA + NAD+ <=> Glutaryl-CoA + CO2 + NADH + H+ (R01933, EC 1.2.1.-). Catalysed by dihydrolipoyl dehydrogenase: ANH9381_1579; 2-oxoglutarate dehydrogenase E2 component (dihydrolipoamide succinyltransferase): ANH9381_2132.
* Malonyl-[acyl-carrier protein] + Hexadecanoyl-[acp] <=> 3-Oxostearoyl-[acp]. Hexadecanoyl-[acp] + Malonyl-[acyl-carrier protein] <=> 3-Oxostearoyl-[acp] + Acyl-carrier protein + CO2 (R07762, EC 2.3.1.179, 2.3.1.41). Catalysed by 3-oxoacyl-[acyl-carrier-protein] synthase I: ANH9381_0856, ANH9381_1167; 3-oxoacyl-[acyl-carrier-protein] synthase II: ANH9381_0859.
* 3-Oxostearoyl-[acp] <=> (3R)-3-Hydroxyoctadecanoyl-[acyl-carrier protein]. 3-Oxostearoyl-[acp] + NADPH + H+ <=> (3R)-3-Hydroxyoctadecanoyl-[acyl-carrier protein] + NADP+ (R07763, EC 1.1.1.100). Catalysed by 3-oxoacyl-[acyl-carrier protein] reductase: ANH9381_0332, ANH9381_0858.
* (3R)-3-Hydroxyoctadecanoyl-[acyl-carrier protein] <=> (2E)-Octadecenoyl-[acp]. (3R)-3-Hydroxyoctadecanoyl-[acyl-carrier protein] <=> (2E)-Octadecenoyl-[acp] + H2O (R07764, EC 2.3.1.-, 4.2.1.-). Catalysed by 3-hydroxyacyl-[acyl-carrier-protein] dehydratase: ANH9381_0578.
* (2E)-Octadecenoyl-[acp] <=> Octadecanoyl-[acyl-carrier protein]. (2E)-Octadecenoyl-[acp] + NADH + H+ <=> Octadecanoyl-[acyl-carrier protein] + NAD+ (R07765, EC 1.3.1.9). Catalysed by enoyl-[acyl-carrier protein] reductase I: ANH9381_1396.
* Retinol <=> Retinal. Retinol + NAD+ <=> Retinal + NADH + H+ (R02124, EC 1.1.1.1). Catalysed by alcohol dehydrogenase: ANH9381_1132; S-(hydroxymethyl)glutathione dehydrogenase / alcohol dehydrogenase: ANH9381_0908.
